One subsystem of bin36.fa_assembly.RAST.mdl (vicru93/Community-scale-metabolic-modelling-in-AD), a genome-scale metabolic model of an organism or community that the file does not name: 17 reactions and 42 genes.
The model file names no subsystems; reactions are grouped by the subsystem or pathway that their identifiers have in BiGG, VMH, KEGG or MetaCyc, so a group may be only a fragment of its pathway.

- ATP + Oxaloacetate -> ADP + CO2 + Phosphoenolpyruvate in the cytosol. ATP:oxaloacetate carboxy-lyase (transphosphorylating;phosphoenolpyruvate-forming) (EC 4.1.1.49), encoded by bin36.fa_assembly.RAST.CDS.131_mRNA and bin36.fa_assembly.RAST.CDS.131.
- 2-Phospho-D-glycerate <-> H2O + Phosphoenolpyruvate in the cytosol. 2-phospho-D-glycerate hydro-lyase (phosphoenolpyruvate-forming) (EC 4.2.1.11), encoded by bin36.fa_assembly.RAST.CDS.938_mRNA and bin36.fa_assembly.RAST.CDS.938.
- NAD + Phosphate + Glyceraldehyde3-phosphate <-> NADH + H+ + 1,3-Bisphospho-D-glycerate in the cytosol. D-Glyceraldehyde-3-phosphate:NAD+ oxidoreductase(phosphorylating) (EC 1.2.1.12, 1.2.1.59), encoded by bin36.fa_assembly.RAST.CDS.935_mRNA and bin36.fa_assembly.RAST.CDS.935.
- ATP + 3-Phosphoglycerate <-> ADP + 1,3-Bisphospho-D-glycerate in the cytosol. ATP:3-phospho-D-glycerate 1-phosphotransferase (EC 2.7.2.3), encoded by bin36.fa_assembly.RAST.CDS.936_mRNA and bin36.fa_assembly.RAST.CDS.936.
- H2O + 1,3-Bisphospho-D-glycerate -> Phosphate + H+ + 3-Phosphoglycerate in the cytosol. 3-Phospho-D-glyceroyl phosphate phosphohydrolase (EC 3.6.1.7), encoded by bin36.fa_assembly.RAST.CDS.815 and bin36.fa_assembly.RAST.CDS.778.
- 2-Phospho-D-glycerate <-> 3-Phosphoglycerate in the cytosol. 2-Phospho-D-glycerate 2,3-phosphomutase (EC 5.4.2.1, 5.4.2.12, 5.4.2.11), encoded by bin36.fa_assembly.RAST.CDS.817_mRNA and bin36.fa_assembly.RAST.CDS.817.
- Glyceraldehyde3-phosphate <-> Glycerone-phosphate in the cytosol. D-glyceraldehyde-3-phosphate aldose-ketose-isomerase (EC 5.3.1.1), encoded by bin36.fa_assembly.RAST.CDS.937_mRNA and bin36.fa_assembly.RAST.CDS.937.
- ADPglucose + glycogen(n-1) <-> ADP + Glycogen in the cytosol. glycogen synthase (ADPGlc) (EC 2.4.1.21), encoded by bin36.fa_assembly.RAST.CDS.780_mRNA and bin36.fa_assembly.RAST.CDS.780.
- NAD + Ethanol <-> NADH + H+ + Acetaldehyde in the cytosol. Ethanol:NAD+ oxidoreductase (EC 1.1.1.71, 1.1.1.1), encoded by bin36.fa_assembly.RAST.CDS.111 and bin36.fa_assembly.RAST.CDS.1368_mRNA and bin36.fa_assembly.RAST.CDS.317 and bin36.fa_assembly.RAST.CDS.317_mRNA and bin36.fa_assembly.RAST.CDS.2_mRNA and bin36.fa_assembly.RAST.CDS.1368 and bin36.fa_assembly.RAST.CDS.2.
- H2O + NAD + Acetaldehyde -> NADH + Acetate + 2 H+ in the cytosol. Acetaldehyde:NAD+ oxidoreductase (EC 1.2.1.3, 1.2.1.5), encoded by bin36.fa_assembly.RAST.CDS.1759_mRNA and bin36.fa_assembly.RAST.CDS.1759.
- Pyruvate + TPP + H+ -> CO2 + 2-Hydroxyethyl-ThPP in the cytosol. pyruvate:thiamin diphosphate acetaldehydetransferase (decarboxylating) (EC 4.1.1.1, 1.2.4.1, 2.2.1.6), encoded by (bin36.fa_assembly.RAST.CDS.1186 and bin36.fa_assembly.RAST.CDS.1186_mRNA) or (bin36.fa_assembly.RAST.CDS.1185 and bin36.fa_assembly.RAST.CDS.991 and bin36.fa_assembly.RAST.CDS.991_mRNA and bin36.fa_assembly.RAST.CDS.1185_mRNA).
- Glucose-1-phosphate <-> D-glucose-6-phosphate in the cytosol. alpha-D-Glucose 1-phosphate 1,6-phosphomutase (EC 5.4.2.5, 5.4.2.2), encoded by bin36.fa_assembly.RAST.CDS.413_mRNA and bin36.fa_assembly.RAST.CDS.413.
- D-glucose-6-phosphate <-> D-fructose-6-phosphate in the cytosol. D-glucose-6-phosphate aldose-ketose-isomerase (EC 5.3.1.9), encoded by bin36.fa_assembly.RAST.CDS.580_mRNA and bin36.fa_assembly.RAST.CDS.580.
- NAD + Dihydrolipoamide <-> NADH + H+ + Lipoamide in the cytosol. Dihydrolipoamide:NAD+ oxidoreductase (EC 1.8.1.4), encoded by bin36.fa_assembly.RAST.CDS.11 and bin36.fa_assembly.RAST.CDS.11_mRNA.
- CoA + Pyruvate + 2 Oxidizedferredoxin -> CO2 + Acetyl-CoA + H+ + 2 Reducedferredoxin in the cytosol. pyruvate:ferredoxin 2-oxidoreductase (CoA-acetylating) (EC 1.2.7.-, 1.2.7.1), encoded by bin36.fa_assembly.RAST.CDS.1600 or bin36.fa_assembly.RAST.CDS.1601 or bin36.fa_assembly.RAST.CDS.1602.
- ATP + ALPHA-D-GLUCOSE <-> ADP + H+ + 6-O-phosphonato-alpha-D-glucopyranose in the cytosol. ATP:alpha-D-glucose 6-phosphotransferase (EC 2.7.1.1, 2.7.1.2), encoded by bin36.fa_assembly.RAST.CDS.219 and bin36.fa_assembly.RAST.CDS.219_mRNA.
- Glucose-1-phosphate <-> 6-O-phosphonato-alpha-D-glucopyranose in the cytosol. phosphoglucose mutase (EC 5.4.2.2), encoded by bin36.fa_assembly.RAST.CDS.413_mRNA and bin36.fa_assembly.RAST.CDS.413.

Subsystem: Glycolysis / Gluconeogenesis